A KEGG organism pathway
Organism: Vicugna pacos (alpaca) (Eukaryotes > Animals > Mammals > Artiodactyla)
Derived from the reference map by orthology, which does not show that the pathway is active here.

## Reaction sequence 1
Step 1: beta-D-Glucose 6-phosphate <=> D-Glucono-1,5-lactone 6-phosphate. beta-D-Glucose 6-phosphate + NADP+ <=> D-Glucono-1,5-lactone 6-phosphate + NADPH + H+ (R02736, EC 1.1.1.363, 1.1.1.49). Catalysed by glucose-6-phosphate 1-dehydrogenase: G6PD (102542305). Alternatively: beta-D-Glucose 6-phosphate + NAD+ <=> D-Glucono-1,5-lactone 6-phosphate + NADH + H+ (R10907, EC 1.1.1.363). Catalysed by glucose-6-phosphate 1-dehydrogenase: G6PD.
Step 2: D-Glucono-1,5-lactone 6-phosphate <=> 6-Phospho-D-gluconate. D-Glucono-1,5-lactone 6-phosphate + H2O <=> 6-Phospho-D-gluconate (R02035, EC 3.1.1.31). Catalysed by 6-phosphogluconolactonase: PGLS (102544989).
Step 3: 6-Phospho-D-gluconate <=> D-Ribulose 5-phosphate. 6-Phospho-D-gluconate + NADP+ <=> D-Ribulose 5-phosphate + CO2 + NADPH + H+ (R01528, EC 1.1.1.44). Catalysed by 6-phosphogluconate dehydrogenase: PGD (102527509). Alternatively: 6-Phospho-D-gluconate + NAD+ <=> D-Ribulose 5-phosphate + CO2 + NADH + H+ (R10221, EC 1.1.1.343). Catalysed by 6-phosphogluconate dehydrogenase: PGD.
Step 4: D-Ribulose 5-phosphate <=> D-Xylulose 5-phosphate (R01529, EC 5.1.3.1). Catalysed by ribulose-phosphate 3-epimerase: RPE (102535748).
Step 5: From the product of step 3: D-Ribulose 5-phosphate <=> D-Ribose 5-phosphate. D-Ribose 5-phosphate <=> D-Ribulose 5-phosphate (R01056, EC 5.3.1.6). Catalysed by ribose 5-phosphate isomerase A: RPIA (102527465).
Step 6: D-Ribose 5-phosphate + D-Xylulose 5-phosphate <=> Sedoheptulose 7-phosphate + D-Glyceraldehyde 3-phosphate. Sedoheptulose 7-phosphate + D-Glyceraldehyde 3-phosphate <=> D-Ribose 5-phosphate + D-Xylulose 5-phosphate (R01641, EC 2.2.1.1). Catalysed by transketolase: TKTL2 (102535791), TKT (102538006), TKTL1 (102543788).
Step 7: Sedoheptulose 7-phosphate + D-Glyceraldehyde 3-phosphate <=> D-Erythrose 4-phosphate + D-Fructose 6-phosphate (R08575, EC 2.2.1.2). Catalysed by transaldolase: TALDO1 (102526106).
Step 8: D-Erythrose 4-phosphate + D-Xylulose 5-phosphate <=> D-Fructose 6-phosphate + D-Glyceraldehyde 3-phosphate. D-Fructose 6-phosphate + D-Glyceraldehyde 3-phosphate <=> D-Erythrose 4-phosphate + D-Xylulose 5-phosphate (R01067, EC 2.2.1.1). Catalysed by transketolase: TKTL2, TKT, TKTL1.
Step 9: D-Fructose 6-phosphate <=> alpha-D-Glucose 6-phosphate. alpha-D-Glucose 6-phosphate <=> D-Fructose 6-phosphate (R13199, EC 5.3.1.9). Catalysed by glucose-6-phosphate isomerase: GPI (102541531).
Step 10: alpha-D-Glucose 6-phosphate <=> beta-D-Glucose 6-phosphate (R02739, EC 5.3.1.9). Catalysed by glucose-6-phosphate isomerase: GPI.

## Reaction sequence 2 (genes listed for only part of it)
Step 1: CO2 + D-Ribulose 1,5-bisphosphate <=> 3-Phospho-D-glycerate. Reaction R00024. No gene is listed for this step.
Step 2: 3-Phospho-D-glycerate <=> 3-Phospho-D-glyceroyl phosphate. ATP + 3-Phospho-D-glycerate <=> ADP + 3-Phospho-D-glyceroyl phosphate (R01512, EC 2.7.2.3). Catalysed by phosphoglycerate kinase: PGK2 (102526930), PGK1 (102531208).
Step 3: 3-Phospho-D-glyceroyl phosphate <=> D-Glyceraldehyde 3-phosphate. D-Glyceraldehyde 3-phosphate + Orthophosphate + NAD+ <=> 3-Phospho-D-glyceroyl phosphate + NADH + H+ (R01061, EC 1.2.1.12). Catalysed by glyceraldehyde 3-phosphate dehydrogenase (phosphorylating): GAPDH (102526308).
Step 4: D-Glyceraldehyde 3-phosphate <=> Glycerone phosphate (R01015, EC 5.3.1.1). Catalysed by triosephosphate isomerase (TIM): TPI1 (102545906).
Step 5: D-Glyceraldehyde 3-phosphate + Glycerone phosphate <=> D-Fructose 1,6-bisphosphate. D-Fructose 1,6-bisphosphate <=> Glycerone phosphate + D-Glyceraldehyde 3-phosphate (R01068, EC 4.1.2.13). Catalysed by fructose-bisphosphate aldolase, class I: ALDOC (102530230), ALDOA (102538311), ALDOB (102543870).
Step 6: D-Fructose 1,6-bisphosphate <=> D-Fructose 6-phosphate. D-Fructose 1,6-bisphosphate + H2O <=> D-Fructose 6-phosphate + Orthophosphate (R00762, EC 3.1.3.11). Catalysed by fructose-1,6-bisphosphatase I: FBP1 (102525558), FBP2 (102525798).
Step 7: D-Fructose 6-phosphate + D-Glyceraldehyde 3-phosphate <=> D-Erythrose 4-phosphate + D-Xylulose 5-phosphate. Reaction R01067 (TKTL2, TKT, TKTL1), as in step 8 of reaction sequence 1.
Step 8: D-Erythrose 4-phosphate + Glycerone phosphate <=> Sedoheptulose 1,7-bisphosphate. Sedoheptulose 1,7-bisphosphate <=> Glycerone phosphate + D-Erythrose 4-phosphate (R01829, EC 4.1.2.13). Catalysed by fructose-bisphosphate aldolase, class I: ALDOC, ALDOA, ALDOB.
Step 9: From the product of step 7: D-Erythrose 4-phosphate + D-Fructose 6-phosphate <=> Sedoheptulose 7-phosphate + D-Glyceraldehyde 3-phosphate. Reaction R08575 (TALDO1), as in step 7 of reaction sequence 1.
Step 10: From the product of step 8: Sedoheptulose 1,7-bisphosphate <=> Sedoheptulose 7-phosphate. Reaction R01845. No gene is listed for this step.
Step 11: Sedoheptulose 7-phosphate + D-Glyceraldehyde 3-phosphate <=> D-Ribose 5-phosphate + D-Xylulose 5-phosphate. Reaction R01641 (TKTL2, TKT, TKTL1), as in step 6 of reaction sequence 1.
Step 12: D-Ribose 5-phosphate <=> D-Ribulose 5-phosphate. Reaction R01056 (RPIA), as in step 5 of reaction sequence 1.
Step 13: From the product of step 11: D-Xylulose 5-phosphate <=> D-Ribulose 5-phosphate. Reaction R01529 (RPE), as in step 4 of reaction sequence 1.
Step 14: D-Ribulose 5-phosphate <=> D-Ribulose 1,5-bisphosphate. Reaction R01523. No gene is listed for this step.

## Further reactions
  Acetyl-CoA <=> Malonyl-CoA. ATP + Acetyl-CoA + HCO3- <=> ADP + Orthophosphate + Malonyl-CoA (R00742, EC 6.4.1.2). Catalysed by acetyl-CoA carboxylase / biotin carboxylase 2: ACACB (102524937); acetyl-CoA carboxylase / biotin carboxylase 1: ACACA (107032832).
  3-Hydroxypropionyl-CoA <=> Propenoyl-CoA. 3-Hydroxypropionyl-CoA <=> Propenoyl-CoA + H2O (R03045, EC 4.2.1.17). Catalysed by enoyl-CoA hydratase: ECHS1 (102545214); enoyl-CoA hydratase / 3-hydroxyacyl-CoA dehydrogenase / 3,2-trans-enoyl-CoA isomerase: EHHADH (102535563); enoyl-CoA hydratase / long-chain 3-hydroxyacyl-CoA dehydrogenase: HADHA (102539775).
  Propanoyl-CoA <=> (S)-Methylmalonyl-CoA. ATP + Propanoyl-CoA + HCO3- <=> ADP + Orthophosphate + (S)-Methylmalonyl-CoA (R01859, EC 6.4.1.3). Catalysed by propionyl-CoA carboxylase alpha subunit: PCCA (102537903); propionyl-CoA carboxylase beta subunit: PCCB (102535054).
  (S)-Methylmalonyl-CoA <=> (R)-Methylmalonyl-CoA. (R)-Methylmalonyl-CoA <=> (S)-Methylmalonyl-CoA (R02765, EC 5.1.99.1). Catalysed by methylmalonyl-CoA/ethylmalonyl-CoA epimerase: MCEE (102527413).
  (R)-Methylmalonyl-CoA <=> Succinyl-CoA (R00833, EC 5.4.99.2). Catalysed by methylmalonyl-CoA mutase: MMUT (102528233).
  Succinate <=> Fumarate. Quinone + Succinate <=> Hydroquinone + Fumarate (R02164, EC 1.3.5.1). Catalysed by succinate dehydrogenase (ubiquinone) flavoprotein subunit: SDHA (102537928); succinate dehydrogenase (ubiquinone) iron-sulfur subunit: SDHB (102541082); succinate dehydrogenase (ubiquinone) cytochrome b560 subunit: SDHC (102533226); succinate dehydrogenase (ubiquinone) membrane anchor subunit: SDHD (102540794).
  Fumarate <=> (S)-Malate. (S)-Malate <=> Fumarate + H2O (R01082, EC 4.2.1.2). Catalysed by fumarate hydratase, class II: FH (102539863).
  Crotonoyl-CoA <=> (S)-3-Hydroxybutanoyl-CoA. (S)-3-Hydroxybutanoyl-CoA <=> Crotonoyl-CoA + H2O (R03026, EC 4.2.1.17). Catalysed by enoyl-CoA hydratase: ECHS1; enoyl-CoA hydratase / 3-hydroxyacyl-CoA dehydrogenase / 3,2-trans-enoyl-CoA isomerase: EHHADH; enoyl-CoA hydratase / long-chain 3-hydroxyacyl-CoA dehydrogenase: HADHA.
  (S)-3-Hydroxybutanoyl-CoA <=> Acetoacetyl-CoA. (S)-3-Hydroxybutanoyl-CoA + NAD+ <=> Acetoacetyl-CoA + NADH + H+ (R01975, EC 1.1.1.35). Catalysed by 3-hydroxyacyl-CoA dehydrogenase: HADH (102541653); enoyl-CoA hydratase / 3-hydroxyacyl-CoA dehydrogenase / 3,2-trans-enoyl-CoA isomerase: EHHADH.
  Acetoacetyl-CoA <=> Acetyl-CoA. 2 Acetyl-CoA <=> CoA + Acetoacetyl-CoA (R00238, EC 2.3.1.9). Catalysed by acetyl-CoA C-acetyltransferase: ACAT1 (102528228), ACAT2 (102542741).
  Pyruvate <=> Oxaloacetate. ATP + Pyruvate + HCO3- <=> ADP + Orthophosphate + Oxaloacetate (R00344, EC 6.4.1.1). Catalysed by pyruvate carboxylase: PC (102541749).
  Oxaloacetate <=> (S)-Malate. (S)-Malate + NAD+ <=> Oxaloacetate + NADH + H+ (R00342, EC 1.1.1.37). Catalysed by malate dehydrogenase: MDH1 (102533479); malate dehydrogenase: MDH2 (102526097).
  2-Oxoglutarate <=> Isocitrate. Isocitrate + NADP+ <=> 2-Oxoglutarate + CO2 + NADPH + H+ (R00267, EC 1.1.1.42). Catalysed by isocitrate dehydrogenase: IDH1 (102533664), IDH2 (102545159).
  Isocitrate <=> cis-Aconitate. Isocitrate <=> cis-Aconitate + H2O (R01900, EC 4.2.1.3). Catalysed by aconitate hydratase: ACO1 (102532243), ACO2 (102538158).
  cis-Aconitate <=> Citrate. Citrate <=> cis-Aconitate + H2O (R01325, EC 4.2.1.3). Catalysed by aconitate hydratase: ACO1, ACO2.
  Citrate <=> Acetyl-CoA. ATP + Citrate + CoA <=> ADP + Orthophosphate + Acetyl-CoA + Oxaloacetate (R00352, EC 2.3.3.8). Catalysed by ATP citrate (pro-S)-lyase: ACLY (102545612).
  (2S)-Ethylmalonyl-CoA <=> (2R)-Ethylmalonyl-CoA (R09979, EC 5.1.99.1). Catalysed by methylmalonyl-CoA/ethylmalonyl-CoA epimerase: MCEE.
  Oxaloacetate + Acetyl-CoA <=> Citrate. Citrate + CoA <=> Acetyl-CoA + H2O + Oxaloacetate (R00351, EC 2.3.3.1). Catalysed by citrate synthase: CS (102544049).
  Isocitrate <=> Oxalosuccinate. Isocitrate + NADP+ <=> Oxalosuccinate + NADPH + H+ (R01899, EC 1.1.1.42). Catalysed by isocitrate dehydrogenase: IDH1, IDH2.
  Oxalosuccinate <=> 2-Oxoglutarate. Oxalosuccinate <=> 2-Oxoglutarate + CO2 (R00268, EC 1.1.1.42). Catalysed by isocitrate dehydrogenase: IDH1, IDH2.
  2-Oxoglutarate <=> L-Glutamate. L-Glutamate + NADP+ + H2O <=> 2-Oxoglutarate + Ammonia + NADPH + H+ (R00248, EC 1.4.1.3). Catalysed by glutamate dehydrogenase (NAD(P)+): GLUD1 (102539397).
  Glutaryl-CoA <=> Crotonoyl-CoA. Glutaryl-CoA + Electron-transferring flavoprotein <=> Crotonoyl-CoA + Reduced electron-transferring flavoprotein + CO2 (R02488, EC 1.3.8.6). Catalysed by glutaryl-CoA dehydrogenase: GCDH (102541216).
  L-2-Aminoadipate <=> 2-Oxoadipate. L-2-Aminoadipate + 2-Oxoglutarate <=> 2-Oxoadipate + L-Glutamate (R01939, EC 2.6.1.39). Catalysed by kynurenine/2-aminoadipate aminotransferase: AADAT (102535800).
  Glycine <=> L-Serine. 5,10-Methylenetetrahydrofolate + Glycine + H2O <=> Tetrahydrofolate + L-Serine (R00945, EC 2.1.2.1). Catalysed by glycine hydroxymethyltransferase: SHMT1 (102533620), SHMT2 (102544916).
  L-Serine <=> Hydroxypyruvate. L-Serine + Glyoxylate <=> Hydroxypyruvate + Glycine (R00588, EC 2.6.1.45). Catalysed by alanine-glyoxylate transaminase / serine-glyoxylate transaminase / serine-pyruvate transaminase: AGXT (102532864).
  Hydroxypyruvate <=> D-Glycerate. D-Glycerate + NAD+ <=> Hydroxypyruvate + NADH + H+ (R01388, EC 1.1.1.81). Catalysed by glyoxylate/hydroxypyruvate reductase: GRHPR (102532842).
  D-Glycerate <=> 2-Phospho-D-glycerate. D-Glycerate + ATP <=> 2-Phospho-D-glycerate + ADP (R08572, EC 2.7.1.165). Catalysed by glycerate 2-kinase: GLYCTK (102532047).
  2-Phospho-D-glycerate <=> Phosphoenolpyruvate. 2-Phospho-D-glycerate <=> Phosphoenolpyruvate + H2O (R00658, EC 4.2.1.11). Catalysed by enolase 1/2/3: ENO2 (102532380), ENO3 (102538904), ENO1 (102544171).
  5-Carboxy-2-pentenoyl-CoA <=> (3S)-3-Hydroxyadipyl-CoA. 5-Carboxy-2-pentenoyl-CoA + H2O <=> (3S)-3-Hydroxyadipyl-CoA (R06942, EC 4.2.1.17). Catalysed by enoyl-CoA hydratase: ECHS1; enoyl-CoA hydratase / 3-hydroxyacyl-CoA dehydrogenase / 3,2-trans-enoyl-CoA isomerase: EHHADH; enoyl-CoA hydratase / long-chain 3-hydroxyacyl-CoA dehydrogenase: HADHA.
  (3S)-3-Hydroxyadipyl-CoA <=> 3-Oxoadipyl-CoA. (3S)-3-Hydroxyadipyl-CoA + NAD+ <=> 3-Oxoadipyl-CoA + NADH + H+ (R06941, EC 1.1.1.35). Catalysed by 3-hydroxyacyl-CoA dehydrogenase: HADH; enoyl-CoA hydratase / 3-hydroxyacyl-CoA dehydrogenase / 3,2-trans-enoyl-CoA isomerase: EHHADH.
  Oxaloacetate <=> L-Aspartate. L-Aspartate + 2-Oxoglutarate <=> Oxaloacetate + L-Glutamate (R00355, EC 2.6.1.1). Catalysed by aspartate aminotransferase, cytoplasmic: GOT1L1 (102524851), GOT1 (102537322); aspartate aminotransferase, mitochondrial: GOT2 (102541917).
  Pyruvate <=> L-Alanine. L-Alanine + 2-Oxoglutarate <=> Pyruvate + L-Glutamate (R00258, EC 2.6.1.2). Catalysed by alanine transaminase: GPT2 (102532451), GPT (102540165).
  Acetate <=> Acetyl-CoA. ATP + Acetate + CoA <=> AMP + Diphosphate + Acetyl-CoA (R00235, EC 6.2.1.1). Catalysed by acetyl-CoA synthetase: ACSS1 (102533553), ACSS2 (102539564).
  Formate + Tetrahydrofolate <=> 10-Formyltetrahydrofolate. Tetrahydrofolate + Formate + ATP <=> ADP + Orthophosphate + 10-Formyltetrahydrofolate (R00943, EC 6.3.4.3). Catalysed by methylenetetrahydrofolate dehydrogenase (NADP+) / methenyltetrahydrofolate cyclohydrolase / formyltetrahydrofolate synthetase: MTHFD1 (102527060).
  10-Formyltetrahydrofolate <=> 5,10-Methenyltetrahydrofolate. 5,10-Methenyltetrahydrofolate + H2O <=> 10-Formyltetrahydrofolate + H+ (R01655, EC 3.5.4.9). Catalysed by methylenetetrahydrofolate dehydrogenase (NADP+) / methenyltetrahydrofolate cyclohydrolase / formyltetrahydrofolate synthetase: MTHFD1.
  5,10-Methenyltetrahydrofolate <=> 5,10-Methylenetetrahydrofolate. 5,10-Methylenetetrahydrofolate + NADP+ <=> 5,10-Methenyltetrahydrofolate + NADPH (R01220, EC 1.5.1.5). Catalysed by methylenetetrahydrofolate dehydrogenase (NADP+) / methenyltetrahydrofolate cyclohydrolase / formyltetrahydrofolate synthetase: MTHFD1.
  (2R)-3-Sulfolactate <=> 3-Sulfopyruvate. (2R)-3-Sulfolactate + NAD+ <=> 3-Sulfopyruvate + NADH + H+ (R07136, EC 1.1.1.37). Catalysed by malate dehydrogenase: MDH1; malate dehydrogenase: MDH2.
  3-Oxopropanoate <=> Acetyl-CoA. 3-Oxopropanoate + CoA + NAD+ <=> Acetyl-CoA + CO2 + NADH + H+ (R00705, EC 1.2.1.18, 1.2.1.27). Catalysed by malonate-semialdehyde dehydrogenase (acetylating) / methylmalonate-semialdehyde dehydrogenase: ALDH6A1 (102527144).
  3-Oxopropanoate <=> Acetyl-CoA. 3-Oxopropanoate + CoA + NADP+ <=> Acetyl-CoA + CO2 + NADPH + H+ (R00706, EC 1.2.1.18). Catalysed by malonate-semialdehyde dehydrogenase (acetylating) / methylmalonate-semialdehyde dehydrogenase: ALDH6A1.
  Glycerone <=> Glycerone phosphate. ATP + Glycerone <=> ADP + Glycerone phosphate (R01011, EC 2.7.1.29). Catalysed by triose/dihydroxyacetone kinase / FAD-AMP lyase (cyclizing): TKFC (102525590).
  D-Fructose 6-phosphate <=> D-Fructose 1,6-bisphosphate. ATP + D-Fructose 6-phosphate <=> ADP + D-Fructose 1,6-bisphosphate (R00756, EC 2.7.1.11). Catalysed by 6-phosphofructokinase 1: PFKM (102529734), PFKL (102532605), PFKP (102543844).
  (S)-Malate <=> Pyruvate + CO2. (S)-Malate + NADP+ <=> Pyruvate + CO2 + NADPH + H+ (R00216, EC 1.1.1.40). Catalysed by malate dehydrogenase (oxaloacetate-decarboxylating)(NADP+): ME1 (102535073), ME3 (102535448).
  Sulfate <=> Adenylyl sulfate. ATP + Sulfate <=> Diphosphate + Adenylyl sulfate (R00529, EC 2.7.7.4). Catalysed by 3'-phosphoadenosine 5'-phosphosulfate synthase: PAPSS2 (102539749), PAPSS1 (102544703).
  Adenylyl sulfate <=> 3'-Phosphoadenylyl sulfate. ATP + Adenylyl sulfate <=> ADP + 3'-Phosphoadenylyl sulfate (R00509, EC 2.7.1.25). Catalysed by 3'-phosphoadenosine 5'-phosphosulfate synthase: PAPSS2, PAPSS1.
  Acetaldehyde <=> Acetate. Acetaldehyde + NAD+ + H2O <=> Acetate + NADH + H+ (R00710, EC 1.2.1.3). Catalysed by aldehyde dehydrogenase (NAD+): ALDH2 (102532023), ALDH3A2 (102542020), ALDH1B1 (107033490); aldehyde dehydrogenase family 9 member A1: ALDH9A1 (102541141); aldehyde dehydrogenase family 7 member A1: ALDH7A1 (102531076).
  Acetaldehyde <=> Acetate. Acetaldehyde + NADP+ + H2O <=> Acetate + NADPH + H+ (R00711, EC 1.2.1.5). Catalysed by aldehyde dehydrogenase (NAD(P)+): ALDH3B2 (102539021), ALDH3A1 (102542264).
  Ethylene oxide <=> Ethylene glycol. Ethylene oxide + H2O <=> Ethylene glycol (R05842, EC 3.3.2.10). Catalysed by soluble epoxide hydrolase / lipid-phosphate phosphatase: EPHX2 (102535491).
  Glycolate <=> Glyoxylate. Glycolate + NADP+ <=> Glyoxylate + NADPH + H+ (R00465, EC 1.1.1.79). Catalysed by glyoxylate/hydroxypyruvate reductase: GRHPR.
  Glycolate <=> Glyoxylate. Glycolate + Oxygen <=> Glyoxylate + Hydrogen peroxide (R00475, EC 1.1.3.15). Catalysed by (S)-2-hydroxy-acid oxidase: HAO2 (102528149), HAO1 (102529037).
  Succinate <=> Succinyl-CoA. ITP + Succinate + CoA <=> IDP + Orthophosphate + Succinyl-CoA (R00727, EC 6.2.1.4). Catalysed by succinyl-CoA synthetase alpha subunit: SUCLG1 (102524929); succinyl-CoA synthetase beta subunit: SUCLG2 (102531899), SUCLA2 (102532542).
  Fumarate + Acetoacetate <=> 4-Fumarylacetoacetate. Acetoacetate + Fumarate <=> 4-Fumarylacetoacetate + H2O (R01364, EC 3.7.1.2). Catalysed by fumarylacetoacetase: FAH (102544150).
  Pyruvate <=> Phosphoenolpyruvate. ATP + Pyruvate <=> ADP + Phosphoenolpyruvate (R00200, EC 2.7.1.40). Catalysed by pyruvate kinase: PKM (116276520).
  Pyruvate <=> Acetyl-CoA. Pyruvate + CoA + NAD+ <=> Acetyl-CoA + CO2 + NADH + H+ (R00209, EC 1.2.1.104). Catalysed by pyruvate dehydrogenase E1 component subunit alpha: PDHA2 (102530901), PDHA1 (102544377); pyruvate dehydrogenase E1 component subunit beta: PDHB (102526467); dihydrolipoyl dehydrogenase: DLD (102536296); pyruvate dehydrogenase E2 component (dihydrolipoyllysine-residue acetyltransferase): DLAT (102545014).
  Succinate semialdehyde <=> Succinate. Succinate semialdehyde + NAD+ + H2O <=> Succinate + NADH + H+ (R00713, EC 1.2.1.24). Catalysed by succinate-semialdehyde dehydrogenase: ALDH5A1 (102538293).
  Oxaloacetate <=> Phosphoenolpyruvate. GTP + Oxaloacetate <=> GDP + Phosphoenolpyruvate + CO2 (R00431, EC 4.1.1.32). Catalysed by phosphoenolpyruvate carboxykinase (GTP): PCK1 (102526906), PCK2 (102537193).
  Oxaloacetate <=> Phosphoenolpyruvate. ITP + Oxaloacetate <=> IDP + Phosphoenolpyruvate + CO2 (R00726, EC 4.1.1.32). Catalysed by phosphoenolpyruvate carboxykinase (GTP): PCK1, PCK2.
  L-Glutamate <=> 2-Oxoglutarate. L-Glutamate + NAD+ + H2O <=> 2-Oxoglutarate + Ammonia + NADH + H+ (R00243, EC 1.4.1.3). Catalysed by glutamate dehydrogenase (NAD(P)+): GLUD1.
  2-Oxoglutarate <=> Succinyl-CoA. 2-Oxoglutarate + CoA + NAD+ <=> Succinyl-CoA + CO2 + NADH + H+ (R08549, EC 1.2.1.105). Catalysed by 2-oxoglutarate dehydrogenase E1 component: OGDHL (102531021), OGDH (102537112); dihydrolipoyl dehydrogenase: DLD; 2-oxoglutarate dehydrogenase E2 component (dihydrolipoamide succinyltransferase): DLST (102530724).
  L-Glutamate <=> 4-Aminobutanoate. L-Glutamate <=> 4-Aminobutanoate + CO2 (R00261, EC 4.1.1.15). Catalysed by glutamate decarboxylase: GAD1 (102534135), 102538853, GAD2 (102542714).
  4-Aminobutanoate <=> Succinate semialdehyde. 4-Aminobutanoate + 2-Oxoglutarate <=> Succinate semialdehyde + L-Glutamate (R01648, EC 2.6.1.19). Catalysed by 4-aminobutyrate aminotransferase / (S)-3-amino-2-methylpropionate transaminase: ABAT (102529746).
  L-Glutamate <=> L-Glutamyl-tRNA(Glu). tRNA(Glu) + L-Glutamate + ATP <=> L-Glutamyl-tRNA(Glu) + Diphosphate + AMP (R05578, EC 6.1.1.17). Catalysed by glutamyl-tRNA synthetase: EARS2 (102532751); bifunctional glutamyl/prolyl-tRNA synthetase: EPRS1 (102536941).
  5-Aminolevulinate <=> Porphobilinogen. 2 5-Aminolevulinate <=> Porphobilinogen + 2 H2O (R00036, EC 4.2.1.24). Catalysed by porphobilinogen synthase: ALAD (102545484).
  Porphobilinogen <=> Hydroxymethylbilane. 4 Porphobilinogen + H2O <=> Hydroxymethylbilane + 4 Ammonia (R00084, EC 2.5.1.61). Catalysed by hydroxymethylbilane synthase: HMBS (102536001).
  Hydroxymethylbilane <=> Uroporphyrinogen III. Hydroxymethylbilane <=> Uroporphyrinogen III + H2O (R03165, EC 4.2.1.75). Catalysed by uroporphyrinogen-III synthase: UROS (102539909).
  Isocitrate <=> 2-Oxoglutarate. Isocitrate + NAD+ <=> 2-Oxoglutarate + CO2 + NADH + H+ (R00709, EC 1.1.1.41). Catalysed by isocitrate dehydrogenase (NAD+): IDH3G (102526351), IDH3B (102537732), IDH3A (102540088).
  3-Phospho-D-glycerate <=> 3-Phosphonooxypyruvate. 3-Phospho-D-glycerate + NAD+ <=> 3-Phosphonooxypyruvate + NADH + H+ (R01513, EC 1.1.1.95). Catalysed by D-3-phosphoglycerate dehydrogenase / 2-oxoglutarate reductase: PHGDH (102528666).
  D-Ribose 5-phosphate <=> 5-Phospho-alpha-D-ribose 1-diphosphate. ATP + D-Ribose 5-phosphate <=> AMP + 5-Phospho-alpha-D-ribose 1-diphosphate (R01049, EC 2.7.6.1). Catalysed by ribose-phosphate pyrophosphokinase: PRPS1 (102537339), PRPS1L1 (102540095), PRPS2 (102541409).
  L-Pipecolate <=> (S)-2,3,4,5-Tetrahydropyridine-2-carboxylate. L-Pipecolate + Oxygen <=> (S)-2,3,4,5-Tetrahydropyridine-2-carboxylate + Hydrogen peroxide (R02204, EC 1.5.3.7). Catalysed by sarcosine oxidase / L-pipecolate oxidase: PIPOX (102525573).
  L-2-Aminoadipate 6-semialdehyde <=> L-2-Aminoadipate. L-2-Aminoadipate 6-semialdehyde + NAD+ + H2O <=> L-2-Aminoadipate + NADH + H+ (R03102, EC 1.2.1.31). Catalysed by aldehyde dehydrogenase family 7 member A1: ALDH7A1.
  L-2-Aminoadipate 6-semialdehyde <=> L-2-Aminoadipate. L-2-Aminoadipate 6-semialdehyde + NADP+ + H2O <=> L-2-Aminoadipate + NADPH + H+ (R03103, EC 1.2.1.31). Catalysed by aldehyde dehydrogenase family 7 member A1: ALDH7A1.
  L-Serine <=> 5,10-Methylenetetrahydromethanopterin. L-Serine + 5,6,7,8-Tetrahydromethanopterin <=> 5,10-Methylenetetrahydromethanopterin + Glycine + H2O (R09099, EC 2.1.2.1). Catalysed by glycine hydroxymethyltransferase: SHMT1, SHMT2.
  2-Phospho-D-glycerate <=> 3-Phospho-D-glycerate (R01518, EC 5.4.2.11). Catalysed by 2,3-bisphosphoglycerate-dependent phosphoglycerate mutase: PGAM2 (102526531), PGAM1 (102543898); bisphosphoglycerate/phosphoglycerate mutase: BPGM (102540862).
  alpha-D-Glucose 6-phosphate <=> beta-D-Fructose 6-phosphate (R02740, EC 5.3.1.9). Catalysed by glucose-6-phosphate isomerase: GPI.
  Homogentisate <=> 4-Maleylacetoacetate. Homogentisate + Oxygen <=> 4-Maleylacetoacetate (R02519, EC 1.13.11.5). Catalysed by homogentisate 1,2-dioxygenase: HGD (102542243).
  4-Maleylacetoacetate <=> 4-Fumarylacetoacetate (R03181, EC 5.2.1.2). Catalysed by maleylacetoacetate isomerase: GSTZ1 (102538503).
  3-Fumarylpyruvate <=> Fumarate + Pyruvate. 3-Fumarylpyruvate + H2O <=> Fumarate + Pyruvate (R01085, EC 3.7.1.5). Catalysed by acylpyruvate hydrolase: 102543143, FAHD1 (102543373).
  Gentisate aldehyde <=> 2,5-Dihydroxybenzoate. 2,5-Dihydroxybenzoate + Hydrogen peroxide <=> Gentisate aldehyde + Oxygen + H2O (R02657, EC 1.2.3.1). Catalysed by aldehyde oxidase: 102539001, 102539248, AOX1 (102539743).
  S-(Hydroxymethyl)glutathione <=> S-Formylglutathione. S-(Hydroxymethyl)glutathione + NAD+ <=> S-Formylglutathione + NADH + H+ (R06983, EC 1.1.1.284). Catalysed by S-(hydroxymethyl)glutathione dehydrogenase / alcohol dehydrogenase: ADH5 (102529584).
  S-Formylglutathione <=> Formate. S-Formylglutathione + H2O <=> Formate + Glutathione (R00527, EC 3.1.2.12). Catalysed by S-formylglutathione hydrolase: ESD (102532124).
  5-Methyltetrahydrofolate <=> 5,10-Methylenetetrahydrofolate. 5-Methyltetrahydrofolate + NADP+ <=> 5,10-Methylenetetrahydrofolate + NADPH + H+ (R01224, EC 1.5.1.53). Catalysed by methylenetetrahydrofolate reductase (NADPH): MTHFR (102532634).
  D-Gluconic acid <=> 6-Phospho-D-gluconate. ATP + D-Gluconic acid <=> ADP + 6-Phospho-D-gluconate (R01737, EC 2.7.1.12). Catalysed by gluconokinase: IDNK (102531060).
  Xanthine <=> Urate. Xanthine + NAD+ + H2O <=> Urate + NADH + H+ (R02103, EC 1.17.1.4). Catalysed by xanthine dehydrogenase/oxidase: XDH (102535276).
  Urate <=> 5-Hydroxyisourate. Urate + Oxygen + H2O <=> 5-Hydroxyisourate + Hydrogen peroxide (R02106, EC 1.7.3.3). Catalysed by urate oxidase: 102527220.
  5-Hydroxyisourate <=> 5-Hydroxy-2-oxo-4-ureido-2,5-dihydro-1H-imidazole-5-carboxylate. 5-Hydroxyisourate + H2O <=> 5-Hydroxy-2-oxo-4-ureido-2,5-dihydro-1H-imidazole-5-carboxylate (R06601, EC 3.5.2.17). Catalysed by 5-hydroxyisourate hydrolase: 102536201.
  Allantoate <=> (S)-Ureidoglycolate + Urea. Allantoate + H2O <=> (S)-Ureidoglycolate + Urea (R02422, EC 3.5.3.4). Catalysed by allantoicase: ALLC (102536362).
  Ammonia <=> L-Glutamine. ATP + L-Glutamate + Ammonia <=> ADP + Orthophosphate + L-Glutamine (R00253, EC 6.3.1.2). Catalysed by glutamine synthetase: GLUL (102541149).
  1,3,7-Trimethyluric acid <=> 3,6,8-Trimethylallantoin. 1,3,7-Trimethyluric acid + Oxygen + 2 H2O <=> 3,6,8-Trimethylallantoin + CO2 + Hydrogen peroxide (R07981, EC 1.7.3.3). Catalysed by urate oxidase: 102527220.
  3'-Phosphoadenylyl sulfate <=> Adenylyl sulfate. 3'-Phosphoadenylyl sulfate + H2O <=> Adenylyl sulfate + Orthophosphate (R00508, EC 3.1.3.7). Catalysed by 3'(2'), 5'-bisphosphate nucleotidase: BPNT1 (102536542); Golgi-resident PAP phosphatase: BPNT2 (102525781).
  Sulfite <=> Sulfate. Sulfite + Oxygen + H2O <=> Sulfate + Hydrogen peroxide (R00533, EC 1.8.3.1). Catalysed by sulfite oxidase: SUOX (102540129).
  Hydrogen sulfide <=> S-Sulfanylglutathione. Hydrogen sulfide + Glutathione + Quinone <=> S-Sulfanylglutathione + Hydroquinone (R11929, EC 1.8.5.8). Catalysed by eukaryotic sulfide quinone oxidoreductase: SQOR (102545691).
  S-Sulfanylglutathione <=> Sulfite. S-Sulfanylglutathione + Oxygen + H2O <=> Glutathione + Sulfite (R08678, EC 1.13.11.18). Catalysed by sulfur dioxygenase: ETHE1 (102526554).
  Methanethiol <=> Hydrogen sulfide. Methanethiol + Oxygen + H2O <=> Hydrogen sulfide + Formaldehyde + Hydrogen peroxide (R01851, EC 1.8.3.4). Catalysed by methanethiol oxidase: SELENBP1 (102530855).
  Thiosulfate <=> Sulfite. Thiosulfate + Cyanide ion <=> Sulfite + Thiocyanate (R01931, EC 2.8.1.1). Catalysed by thiosulfate/3-mercaptopyruvate sulfurtransferase: TST (102540730), MPST (102540975).
  Carbamoyl phosphate <=> Ammonia + CO2. 2 ATP + Ammonia + CO2 + H2O <=> 2 ADP + Orthophosphate + Carbamoyl phosphate (R00149, EC 6.3.4.16). Catalysed by carbamoyl-phosphate synthase (ammonia): CPS1 (102537219).
  D-Glucose 1-phosphate <=> UDP-glucose. UTP + D-Glucose 1-phosphate <=> Diphosphate + UDP-glucose (R00289, EC 2.7.7.9). Catalysed by UTP--glucose-1-phosphate uridylyltransferase: UGP2 (102534067).
  UDP-glucose <=> UDP-glucuronate. UDP-glucose + H2O + 2 NAD+ <=> UDP-glucuronate + 2 NADH + 2 H+ (R00286, EC 1.1.1.22). Catalysed by UDPglucose 6-dehydrogenase: UGDH (102541741).
  O-Phospho-L-serine <=> L-Serine. O-Phospho-L-serine + H2O <=> L-Serine + Orthophosphate (R00582, EC 3.1.3.3). Catalysed by phosphoserine phosphatase: PSPH (102534394).
  Ethanol <=> Acetaldehyde. Ethanol + NADP+ <=> Acetaldehyde + NADPH + H+ (R00746, EC 1.1.1.2). Catalysed by alcohol dehydrogenase (NADP+): AKR1A1 (102533542).
  Ethanol <=> Acetaldehyde. Ethanol + NAD+ <=> Acetaldehyde + NADH + H+ (R00754, EC 1.1.1.1). Catalysed by S-(hydroxymethyl)glutathione dehydrogenase / alcohol dehydrogenase: ADH5.
  D-Fructose <=> D-Fructose 1-phosphate. ATP + D-Fructose <=> ADP + D-Fructose 1-phosphate (R00866, EC 2.7.1.3). Catalysed by ketohexokinase: KHK (102543330).
  D-Fructose 1-phosphate <=> Glycerone phosphate. D-Fructose 1-phosphate <=> Glycerone phosphate + D-Glyceraldehyde (R02568, EC 4.1.2.13). Catalysed by fructose-bisphosphate aldolase, class I: ALDOC, ALDOA, ALDOB.
  alpha-D-Glucose <=> beta-D-Glucose (R01602, EC 5.1.3.3). Catalysed by aldose 1-epimerase: GALM (102529274).
  D-Glucono-1,5-lactone <=> D-Gluconic acid. D-Glucono-1,5-lactone + H2O <=> D-Gluconic acid (R01519, EC 3.1.1.17). Catalysed by gluconolactonase: RGN (102526474).
  beta-D-Glucose <=> beta-D-Glucose 6-phosphate. ATP + beta-D-Glucose <=> ADP + beta-D-Glucose 6-phosphate (R01600, EC 2.7.1.1, 2.7.1.2). Catalysed by hexokinase: HK1 (102530131), HK3 (102532150), HK2 (102538146), HKDC1 (102539927); glucokinase: GCK (102535882).
  beta-D-Glucose <=> beta-D-Glucose 6-phosphate. beta-D-Glucose + ADP <=> beta-D-Glucose 6-phosphate + AMP (R09086, EC 2.7.1.147). Catalysed by ADP-dependent glucokinase: ADPGK (102536532).
  alpha-D-Glucose <=> alpha-D-Glucose 6-phosphate. ATP + alpha-D-Glucose <=> ADP + alpha-D-Glucose 6-phosphate (R01786, EC 2.7.1.1, 2.7.1.2). Catalysed by hexokinase: HK1, HK3, HK2, HKDC1; glucokinase: GCK.
  alpha-D-Glucose <=> alpha-D-Glucose 6-phosphate. alpha-D-Glucose + ADP <=> alpha-D-Glucose 6-phosphate + AMP (R09085, EC 2.7.1.147). Catalysed by ADP-dependent glucokinase: ADPGK.
  D-Glucose 1-phosphate <=> alpha-D-Glucose 6-phosphate (R00959, EC 5.4.2.2). Catalysed by phosphoglucomutase: PGM1 (102536981); phosphoglucomutase / phosphopentomutase: PGM2 (102538094).
  Butanoyl-CoA <=> Crotonoyl-CoA. Butanoyl-CoA + FAD <=> FADH2 + Crotonoyl-CoA (R01175, EC 1.3.8.1). Catalysed by butyryl-CoA dehydrogenase: ACADS (102530365).
  Benzoyl phosphate <=> Benzoate. Benzoyl phosphate + H2O <=> Benzoate + Orthophosphate (R01421, EC 3.6.1.7). Catalysed by acylphosphatase: ACYP1 (102532277), ACYP2 (102538686).
  Pyridoxal <=> 4-Pyridoxate. Pyridoxal + Oxygen + H2O <=> 4-Pyridoxate + Hydrogen peroxide (R01709, EC 1.2.3.1). Catalysed by aldehyde oxidase: 102539001, 102539248, AOX1.
  Pyridoxamine <=> Pyridoxal. Pyridoxamine + H2O + Oxygen <=> Pyridoxal + Ammonia + Hydrogen peroxide (R01710, EC 1.4.3.5). Catalysed by pyridoxamine 5'-phosphate oxidase: PNPO (102528815).
  Pyridoxine <=> Pyridoxal. Pyridoxine + Oxygen <=> Pyridoxal + Hydrogen peroxide (R01711, EC 1.4.3.5). Catalysed by pyridoxamine 5'-phosphate oxidase: PNPO.
  L-Threonine <=> Glycine. L-Threonine <=> Glycine + Acetaldehyde (R00751, EC 4.1.2.48). Catalysed by threonine aldolase: 102536550.
  (S)-Lactate <=> Pyruvate. (S)-Lactate + NAD+ <=> Pyruvate + NADH + H+ (R00703, EC 1.1.1.27). Catalysed by L-lactate dehydrogenase: LDHB (102525160), 102530736, LDHA (102531471), LDHAL6B (102544447).
  epsilon-Caprolactone <=> 6-Hydroxyhexanoic acid. epsilon-Caprolactone + H2O <=> 6-Hydroxyhexanoic acid (R03751, EC 3.1.1.17). Catalysed by gluconolactonase: RGN.
  6-Hydroxyhexanoic acid <=> Adipate semialdehyde. 6-Hydroxyhexanoic acid + NADP+ <=> Adipate semialdehyde + NADPH + H+ (R05231, EC 1.1.1.2). Catalysed by alcohol dehydrogenase (NADP+): AKR1A1.
  3-Hydroxy-3-(4-methylpent-3-en-1-yl)glutaryl-CoA <=> 7-Methyl-3-oxo-6-octenoyl-CoA. 3-Hydroxy-3-(4-methylpent-3-en-1-yl)glutaryl-CoA <=> 7-Methyl-3-oxo-6-octenoyl-CoA + Acetate (R08090, EC 4.1.3.4). Catalysed by hydroxymethylglutaryl-CoA lyase: HMGCLL1 (102525572), HMGCL (102536526).
  3-Hydroxy-5-methylhex-4-enoyl-CoA <=> 5-Methyl-3-oxo-4-hexenoyl-CoA. 3-Hydroxy-5-methylhex-4-enoyl-CoA + NAD+ <=> 5-Methyl-3-oxo-4-hexenoyl-CoA + NADH + H+ (R08094, EC 1.1.1.35). Catalysed by 3-hydroxyacyl-CoA dehydrogenase: HADH.
  O-Phospho-L-serine <=> 3-Phosphonooxypyruvate. O-Phospho-L-serine + 2-Oxoglutarate <=> 3-Phosphonooxypyruvate + L-Glutamate (R04173, EC 2.6.1.52). Catalysed by phosphoserine aminotransferase: PSAT1 (102527835).
  Protoanemonin <=> cis-Acetylacrylate. Protoanemonin + H2O <=> cis-Acetylacrylate (R05510, EC 3.1.1.45). Catalysed by carboxymethylenebutenolidase: CMBL (102541090).
  cis-4-Carboxymethylenebut-2-en-4-olide <=> 2-Maleylacetate. cis-4-Carboxymethylenebut-2-en-4-olide + H2O <=> 2-Maleylacetate (R03893, EC 3.1.1.45). Catalysed by carboxymethylenebutenolidase: CMBL.
  Chloroacetaldehyde <=> Chloroacetic acid. Chloroacetaldehyde + NAD+ + H2O <=> Chloroacetic acid + NADH + H+ (R05286, EC 1.2.1.3). Catalysed by aldehyde dehydrogenase (NAD+): ALDH2, ALDH3A2, ALDH1B1.
  trans-3-Chloro-2-propene-1-ol <=> trans-3-Chloroallyl aldehyde. trans-3-Chloro-2-propene-1-ol + NAD+ <=> trans-3-Chloroallyl aldehyde + NADH + H+ (R05233, EC 1.1.1.1). Catalysed by S-(hydroxymethyl)glutathione dehydrogenase / alcohol dehydrogenase: ADH5.
  trans-3-Chloroallyl aldehyde <=> trans-3-Chloroacrylic acid. trans-3-Chloroallyl aldehyde + H2O <=> trans-3-Chloroacrylic acid + 2 H+ (R05237, EC 1.2.1.3). Catalysed by aldehyde dehydrogenase (NAD+): ALDH2, ALDH3A2, ALDH1B1.
  cis-3-Chloro-2-propene-1-ol <=> cis-3-Chloroallyl aldehyde. cis-3-Chloro-2-propene-1-ol + NAD+ <=> cis-3-Chloroallyl aldehyde + NADH + H+ (R05234, EC 1.1.1.1). Catalysed by S-(hydroxymethyl)glutathione dehydrogenase / alcohol dehydrogenase: ADH5.
  cis-3-Chloroallyl aldehyde <=> cis-3-Chloroacrylic acid. cis-3-Chloroallyl aldehyde + H2O <=> cis-3-Chloroacrylic acid + 2 H+ (R05238, EC 1.2.1.3). Catalysed by aldehyde dehydrogenase (NAD+): ALDH2, ALDH3A2, ALDH1B1.
  Phenylacetaldehyde <=> Phenylacetic acid. Phenylacetaldehyde + NAD+ + H2O <=> Phenylacetic acid + NADH + H+ (R02536, EC 1.2.1.5). Catalysed by aldehyde dehydrogenase (NAD(P)+): ALDH3B2, ALDH3A1.
  Phenylacetaldehyde <=> Phenylacetic acid. Phenylacetaldehyde + NADP+ + H2O <=> Phenylacetic acid + NADPH + H+ (R02537, EC 1.2.1.5). Catalysed by aldehyde dehydrogenase (NAD(P)+): ALDH3B2, ALDH3A1.
  cis-2-Chloro-4-carboxymethylenebut-2-en-1,4-olide <=> 2-Chloromaleylacetate. cis-2-Chloro-4-carboxymethylenebut-2-en-1,4-olide + H2O <=> 2-Chloromaleylacetate (R05511, EC 3.1.1.45). Catalysed by carboxymethylenebutenolidase: CMBL.
  trans-4-Carboxymethylenebut-2-en-4-olide <=> 2-Maleylacetate. trans-4-Carboxymethylenebut-2-en-4-olide + H2O <=> 2-Maleylacetate (R06838, EC 3.1.1.45). Catalysed by carboxymethylenebutenolidase: CMBL.
  2,5-Dichloro-carboxymethylenebut-2-en-4-olide <=> 2,5-Dichloro-4-oxohex-2-enedioate. 2,5-Dichloro-carboxymethylenebut-2-en-4-olide + H2O <=> 2,5-Dichloro-4-oxohex-2-enedioate (R06835, EC 3.1.1.45). Catalysed by carboxymethylenebutenolidase: CMBL.
  1-Hydroxymethylnaphthalene <=> 1-Naphthaldehyde. 1-Hydroxymethylnaphthalene + NAD+ <=> 1-Naphthaldehyde + NADH + H+ (R06917, EC 1.1.1.1). Catalysed by S-(hydroxymethyl)glutathione dehydrogenase / alcohol dehydrogenase: ADH5.
  (2-Naphthyl)methanol <=> 2-Naphthaldehyde. (2-Naphthyl)methanol + NAD+ <=> 2-Naphthaldehyde + NADH + H+ (R06927, EC 1.1.1.1). Catalysed by S-(hydroxymethyl)glutathione dehydrogenase / alcohol dehydrogenase: ADH5.
  2,4-Diamino-6-nitrotoluene <=> 4-Acetamido-2-amino-6-nitrotoluene. 2,4-Diamino-6-nitrotoluene + Acetyl-CoA <=> 4-Acetamido-2-amino-6-nitrotoluene + CoA (R08036, EC 2.3.1.5). Catalysed by arylamine N-acetyltransferase: 102525084, 102532768.
  5-Fluoromuconolactone <=> 2-Maleylacetate. 5-Fluoromuconolactone + H2O <=> 2-Maleylacetate + Hydrofluoric acid (R08120, EC 3.1.1.45). Catalysed by carboxymethylenebutenolidase: CMBL.
  4-Fluoromuconolactone <=> 2-Maleylacetate. 4-Fluoromuconolactone + H2O <=> 2-Maleylacetate + Hydrofluoric acid (R08121, EC 3.1.1.45). Catalysed by carboxymethylenebutenolidase: CMBL.
  L-Fucose <=> L-Fucono-1,5-lactone. L-Fucose + NAD+ <=> L-Fucono-1,5-lactone + NADH + H+ (R08926, EC 1.1.1.122). Catalysed by D-threo-aldose 1-dehydrogenase: HSD17B14 (102545136).
  L-Fuconate <=> 2-Dehydro-3-deoxy-L-fuconate. L-Fuconate <=> 2-Dehydro-3-deoxy-L-fuconate + H2O (R03688, EC 4.2.1.68). Catalysed by L-fuconate dehydratase: ENOSF1 (102540321).
  2,3,5-Trichlorodienelactone <=> 2,3,5-Trichloromaleylacetate. 2,3,5-Trichlorodienelactone + H2O <=> 2,3,5-Trichloromaleylacetate (R09136, EC 3.1.1.45). Catalysed by carboxymethylenebutenolidase: CMBL.
  3-Chloro-2-methyldienelactone <=> 3-Chloro-2-methylmaleylacetate. 3-Chloro-2-methyldienelactone + H2O <=> 3-Chloro-2-methylmaleylacetate (R09220, EC 3.1.1.45). Catalysed by carboxymethylenebutenolidase: CMBL.
  2-Chloro-5-methyl-cis-dienelactone <=> 2-Chloro-5-methylmaleylacetate. 2-Chloro-5-methyl-cis-dienelactone + H2O <=> 2-Chloro-5-methylmaleylacetate (R09222, EC 3.1.1.45). Catalysed by carboxymethylenebutenolidase: CMBL.

## Other genes on the map
  AMACR (102525503): alpha-methylacyl-CoA racemase isoform X1 [K01796; EC 5.1.99.4]
  PDHX (102543170): dihydrolipoamide dehydrogenase-binding protein of pyruvate dehydrogenase complex [K13997]

The pathway described above: Microbial metabolism in diverse environments - Vicugna pacos (alpaca)
KEGG pathway vpc01120
Class: Pathway map

## Modules complete in this genome
  Pentose phosphate pathway (Pentose phosphate cycle) (M00004)
  Pentose phosphate pathway, oxidative phase, glucose-6P => ribulose-5P (M00006)
  Pentose phosphate pathway, non-oxidative phase, fructose-6P => ribose-5P (M00007)
